Pathway: Cysteine and methionine metabolism - Cupriavidus sp. EM10
KEGG pathway cupe00270
Organism: Cupriavidus sp. EM10 (Prokaryotes > Bacteria > Betaproteobacteria > Cupriavidus)
Projected from a reference pathway through KEGG orthologs, so not all of it need apply to this organism.
Only part of this genome's gene assignments is listed here.
Class: Metabolism > Amino acid metabolism

[Methionine degradation (module M00035, partly present)]
Step 1: L-Methionine => S-Adenosyl-L-methionine. Orthophosphate + Diphosphate + S-Adenosyl-L-methionine <=> ATP + L-Methionine + H2O (R00177, EC 2.5.1.6). Catalysed by S-adenosylmethionine synthetase: metK (KLP38_00895).
Step 2: S-Adenosyl-L-methionine => S-Adenosyl-L-homocysteine. S-Adenosyl-L-methionine + DNA cytosine <=> S-Adenosyl-L-homocysteine + 5-Methylcytosine in DNA (R04858, EC 2.1.1.37). Catalysed by DNA (cytosine-5)-methyltransferase 1: KLP38_28805.
Step 3: S-Adenosyl-L-homocysteine => L-Homocysteine. S-Adenosyl-L-homocysteine + H2O <=> Adenosine + L-Homocysteine (R00192, EC 3.13.2.1). Catalysed by adenosylhomocysteinase: ahcY (KLP38_00965).
Step 4: L-Serine + L-Homocysteine => L-Cystathionine. Reaction R01290.

[Further reactions]
5'-Methylthioadenosine => S-Methyl-5-thio-D-ribose 1-phosphate. 5'-Methylthioadenosine + Orthophosphate <=> Adenine + S-Methyl-5-thio-D-ribose 1-phosphate (R01402, EC 2.4.2.28). Catalysed by purine-nucleoside/S-methyl-5'-thioadenosine phosphorylase / adenosine deaminase: pgeF (KLP38_06690).
4-Phospho-L-aspartate => L-Aspartate 4-semialdehyde. L-Aspartate 4-semialdehyde + Orthophosphate + NADP+ <=> 4-Phospho-L-aspartate + NADPH + H+ (R02291, EC 1.2.1.11). Catalysed by aspartate-semialdehyde dehydrogenase: asd (KLP38_11495).
L-Cystathionine => L-Homocysteine. L-Cystathionine + H2O <=> L-Homocysteine + Ammonia + Pyruvate (R01286, EC 4.4.1.13). Catalysed by cysteine-S-conjugate beta-lyase: metC (KLP38_26070); cysteine-S-conjugate beta-lyase: KLP38_27435.
L-Serine <=> O-Acetyl-L-serine. L-Serine + Acetyl-CoA <=> O-Acetyl-L-serine + CoA (R00586, EC 2.3.1.30). Catalysed by serine O-acetyltransferase: cysE (KLP38_05645).
(S)-2-Aminobutanoate => gamma-L-Glutamyl-L-2-aminobutyrate. ATP + L-Glutamate + (S)-2-Aminobutanoate <=> ADP + Orthophosphate + gamma-L-Glutamyl-L-2-aminobutyrate (R10993, EC 6.3.2.2). Catalysed by glutamate---cysteine ligase: gshA (KLP38_01310).
O-Succinyl-L-homoserine => L-Homocysteine. O-Succinyl-L-homoserine + Hydrogen sulfide <=> L-Homocysteine + Succinate (R01288, EC 2.5.1.-). Catalysed by O-succinylhomoserine sulfhydrylase: KLP38_11435.
L-Cysteine <=> Pyruvate. L-Cysteine + H2O <=> Hydrogen sulfide + Pyruvate + Ammonia (R00782, EC 4.4.1.13). Catalysed by cysteine-S-conjugate beta-lyase: metC; cysteine-S-conjugate beta-lyase: KLP38_27435.
L-Cystine => Thiocysteine. L-Cystine + H2O <=> Pyruvate + Ammonia + Thiocysteine (R02408, EC 4.4.1.13). Catalysed by cysteine-S-conjugate beta-lyase: metC; cysteine-S-conjugate beta-lyase: KLP38_27435.
O-Phospho-L-serine <=> 3-Phosphonooxypyruvate. O-Phospho-L-serine + 2-Oxoglutarate <=> 3-Phosphonooxypyruvate + L-Glutamate (R04173, EC 2.6.1.52). Catalysed by phosphoserine aminotransferase: serC (KLP38_03510).
3-Phosphonooxypyruvate <=> 3-Phospho-D-glycerate. 3-Phospho-D-glycerate + NAD+ <=> 3-Phosphonooxypyruvate + NADH + H+ (R01513, EC 1.1.1.95). Catalysed by D-3-phosphoglycerate dehydrogenase / 2-oxoglutarate reductase: KLP38_05935.
O-Acetyl-L-serine => S-Sulfo-L-cysteine. O-Acetyl-L-serine + Thiosulfate <=> S-Sulfo-L-cysteine + Acetate (R03132, EC 2.5.1.144). Catalysed by S-sulfo-L-cysteine synthase (O-acetyl-L-serine-dependent): cysM (KLP38_03590).
